One subsystem of SRR22360833_bin.5 (ParkinsonLab/Chicken_microbiome), a genome-scale metabolic model of an organism or community that the file does not name: 10 reactions and 6 genes.
The model file names no subsystems; reactions are grouped by the subsystem or pathway that their identifiers have in BiGG, VMH, KEGG or MetaCyc, so a group may be only a fragment of its pathway.

1. 2-phospho-D-glycerate hydro-lyase (phosphoenolpyruvate-forming), EC 4.2.1.11
   2-Phospho-D-glycerate <-> H2O + Phosphoenolpyruvate  (cytosol)
   Genes: k141_41904_2344_1082

2. D-glucose-6-phosphate aldose-ketose-isomerase, EC 5.3.1.9
   D-glucose-6-phosphate <-> D-fructose-6-phosphate  (cytosol)
   Genes: k141_132894_1088_2110

3. beta-D-Glucose 6-phosphate ketol-isomerase, EC 5.3.1.9
   beta-D-Glucose 6-phosphate <-> D-fructose-6-phosphate  (cytosol)
   Genes: k141_132894_1088_2110

4. D-glyceraldehyde-3-phosphate aldose-ketose-isomerase, EC 5.3.1.1
   Glyceraldehyde3-phosphate <-> Glycerone-phosphate  (cytosol)
   Genes: k141_8809_2593_1865

5. D-Glyceraldehyde-3-phosphate:NAD+ oxidoreductase(phosphorylating), EC 1.2.1.12
   Phosphate + Glyceraldehyde3-phosphate + NAD <-> H+ + NADH + 1,3-Bisphospho-D-glycerate  (cytosol)
   Genes: k141_25087_1959_2963

6. ATP:3-phospho-D-glycerate 1-phosphotransferase, EC 2.7.2.3
   ATP + 3-Phosphoglycerate <-> ADP + 1,3-Bisphospho-D-glycerate  (cytosol)
   Genes: k141_8809_3794_2625

7. 2-Phospho-D-glycerate 2,3-phosphomutase, EC 5.4.2.12
   2-Phospho-D-glycerate <-> 3-Phosphoglycerate  (cytosol)
   Genes: k141_27362_11738_10257

8. alpha-D-Glucose 6-phosphate ketol-isomerase, EC 5.3.1.9
   D-glucose-6-phosphate <-> beta-D-Glucose 6-phosphate  (cytosol)
   Genes: k141_132894_1088_2110

9. 3-Phospho-D-erythronate hydro-lyase, EC 4.2.1.11
   3-Phospho-D-erythronate <-> H2O + Phosphoenol-4-deoxy-3-tetrulosonate  (cytosol)
   Genes: k141_41904_2344_1082

10. alpha-D-Glucose 6-phosphate ketol-isomerase, EC 5.3.1.9
   6-O-phosphonato-alpha-D-glucopyranose <-> 6-O-phosphonato-beta-D-fructofuranose  (cytosol)
   Genes: k141_132894_1088_2110

Genes: k141_41904_2344_1082, k141_132894_1088_2110, k141_8809_2593_1865, k141_25087_1959_2963, k141_8809_3794_2625, k141_27362_11738_10257

Subsystem: glycolysis III (from glucose)